Lysine biosynthesis in Mobiluncus curtisii ATCC 43063
Subsystem of KBase model GCF_000196535.1, a genome-scale metabolic model of Mobiluncus curtisii ATCC 43063. It holds 6 reactions and 2 genes.
The model file names no subsystems; reactions are grouped by the subsystem or pathway that their identifiers have in BiGG, VMH, KEGG or MetaCyc, so a group may be only a fragment of its pathway.

1. rxn03012 (rxn03012_c0), EC 3.5.99.-
   L-2-Amino-6-oxopimelate -> H2O + H+ + tetrahydrodipicolinate  (cytosol)

2. UDP-N-acetylmuramoyl-L-alanyl-D-glutamate:(L)-meso-2,6-diaminoheptanedioate gamma-ligase (ADP-forming) (rxn02011_c0), EC 6.3.2.13
   ATP + meso-2,6-Diaminopimelate + UDP-N-acetylmuramoyl-L-alanyl-D-glutamate -> ADP + Phosphate + H+ + UDP-N-acetylmuramoyl-L-alanyl-D-gamma-glutamyl-meso-2-6-diaminopimelate  (cytosol)
   Genes: HMPREF0573_RS07705

3. UDP-N-acetylmuramoyl-L-alanyl-D-glutamyl-meso-2,6-diaminoheptanedioate:D-alanyl-D-alanine ligase(ADP-forming) (rxn03164_c0), EC 6.3.2.10, 6.3.2.15
   ATP + Ala-Ala + UDP-N-acetylmuramoyl-L-alanyl-D-gamma-glutamyl-meso-2-6-diaminopimelate -> ADP + Phosphate + H+ + UDP-N-acetylmuramoyl-L-alanyl-D-glutamyl-6-carboxy-L-lysyl-D-alanyl- D-alanine  (cytosol)

4. Succinyl-CoA:2,3,4,5-tetrahydropyridine-2,6-dicarboxylate N-succinyltransferase (rxn03031_c0), EC 2.3.1.117
   CoA + N-Succinyl-L-2-amino-6-oxopimelate -> H2O + Succinyl-CoA + tetrahydrodipicolinate  (cytosol)
   Genes: HMPREF0573_RS04720

5. meso-2,6-diaminoheptanedioate carboxy-lyase (L-lysine-forming) (rxn00313_c0), EC 4.1.1.20
   H+ + meso-2,6-Diaminopimelate -> CO2 + L-Lysine  (cytosol)

6. 2,3,4,5-Tetrahydrodipicolinate:NADP+ oxidoreductase (rxn02929_c0), EC 1.3.1.26
   NADPH + H+ + Dihydrodipicolinate -> NADP + tetrahydrodipicolinate  (cytosol)

Genes: HMPREF0573_RS07705, HMPREF0573_RS04720